Lactobacillus plantarum strain Nizo3400 (Tjmoutinho/Lactobacillus), a genome-scale metabolic model of Lactiplantibacillus plantarum: subsystems with one or two reactions
The model file names no subsystems; reactions are grouped by the subsystem or pathway that their identifiers have in BiGG, VMH, KEGG or MetaCyc, so a group may be only a fragment of its pathway.

- H2O + Isochorismate → Pyruvate + 2,3-Dihydroxy-2,3-dihydrobenzoate in the cytosol. Isochorismate pyruvate-hydrolase (EC 3.3.2.1), encoded by 1590_._222_._peg_._869.
Subsystem: Biosynthesis of siderophore group nonribosomal peptides

- H2O + NAD + trans-2-Methyl-5-isopropylhexa-2,5-dienal ⇌ NADH + 2 H+ + trans-2-Methyl-5-isopropylhexa-2,5-dienoic acid in the cytosol. trans-2-Methyl-5-isopropylhexa-2,5-dienal dehydrogenase (EC 1.2.1.-), encoded by 1590_._222_._peg_._684.
- H2O + NAD + cis-2-Methyl-5-isopropylhexa-2,5-dienal ⇌ NADH + 2 H+ + cis-2-Methyl-5-isopropylhexa-2,5-dienoic acid in the cytosol. cis-2-Methyl-5-isopropylhexa-2,5-dienal dehydrogenase (EC 1.2.1.-), encoded by 1590_._222_._peg_._684.
Subsystem: Limonene and pinene degradation

- S-Ribosylhomocysteine → Homocysteine + 4-5-dihydroxy-2-3-pentanedione in the cytosol. S-ribosylhomocysteine lyase (EC 4.4.1.21), encoded by 1590_._222_._peg_._1200.
Subsystem: S-adenosyl-L-methionine cycle I

- H2O + H+ + Guanosine ⇌ NH3 + Xanthosine in the cytosol. Guanosine aminohydrolase (EC 3.5.4.15), encoded by 1590_._222_._peg_._699.
Subsystem: superpathway of purines degradation in plants

- Putrescine + Spermidine ⇌ 1,3-Propanediamine + Homospermidine in the cytosol. Spermidine:putrescine 4-aminobutyltransferase (propane-1,3-diamine-forming) (EC 2.5.1.44, 2.5.1.45), encoded by 1590_._222_._peg_._636.
Subsystem: homospermidine biosynthesis

- H2O + PPi → 2 Phosphate + H+ in the cytosol. diphosphate phosphohydrolase (EC 3.6.1.1), encoded by 1590_._222_._peg_._3123.
Subsystem: (aminomethyl)phosphonate degradation

- 2 Putrescine ⇌ NH3 + Homospermidine in the cytosol. Putrescine:putrescine 4-aminobutyltransferase (ammonia-forming) (EC 2.5.1.44), encoded by 1590_._222_._peg_._636.
Subsystem: Tropane, piperidine and pyridine alkaloid biosynthesis

- H2O + Inositol 1-phosphate → Phosphate + L-Inositol in the cytosol. 1D-myo-Inositol 1-phosphate phosphohydrolase (EC 3.1.3.25), encoded by 1590_._222_._peg_._71.
- H2O + Inositol 4-phosphate → Phosphate + L-Inositol in the cytosol. 1D-myo-Inositol 4-phosphate phosphohydrolase (EC 3.1.3.25), encoded by 1590_._222_._peg_._71.
Subsystem: Inositol phosphate metabolism

- H2O + NAD + beta-Alanopine ⇌ NADH + Pyruvate + H+ + beta-Alanine in the cytosol. N-(D-1-carboxyethyl)-beta-alanine:NAD+ oxidoreductase (beta-alanine-forming) (EC 1.5.1.26), encoded by 1590_._222_._peg_._3097.
Subsystem: pyruvate fermentation to opines

- H2O + 2 H+ + Citrulline ⇌ CO2 + NH3 + Ornithine in the cytosol. L-Citrulline N5-carbamoyldihydrolase (EC 3.5.1.20), encoded by 1590_._222_._peg_._1443 or 1590_._222_._peg_._2213 or 1590_._222_._peg_._2389 or 1590_._222_._peg_._683.
Subsystem: L-proline biosynthesis II (from arginine)

- UDP-N-acetyl-D-mannosamine + Undecaprenyl diphospho N-acetyl-glucosamine ⇌ UDP + N-Acetyl-beta-D-mannosaminyl-1,4-N-acetyl-D- glucosaminyldiphosphoundecaprenol in the cytosol. UDP-N-acetyl-D-mannosamine:N-acetyl-beta-D-glucosaminyldiphosphoundecaprenol beta-1,4-N-acetylmannosaminyltransferase (EC 2.4.1.187), encoded by 1590_._222_._peg_._1075.
Subsystem: poly(ribitol phosphate) wall teichoic acid biosynthesis I (B. subtilis)

- 2 Sucrose ⇌ D-Glucose + 1F-beta-D-Fructosylsucrose in the cytosol. sucrose:sucrose 1'-beta-D-fructosyltransferase (EC 2.4.1.99), encoded by 1590_._222_._peg_._1076 or 1590_._222_._peg_._2798 or 1590_._222_._peg_._3363.
Subsystem: fructan biosynthesis

- Glycerol [cytosol] ⇌ Glycerol [extracellular]. glycerol transport in/out via diffusion reversible, encoded by 1590_._222_._peg_._1015 or 1590_._222_._peg_._1480 or 1590_._222_._peg_._2326 or 1590_._222_._peg_._357 or 1590_._222_._peg_._858.
Subsystem: glycerol degradation I

- ATP + Dephospho-CoA ⇌ Adenine + 2'-(5''-triphosphoribosyl)-3'-dephospho-CoA in the cytosol. ATP:3'-dephospho-CoA 5-triphosphoribosyltransferase (EC 2.4.2.52, 2.7.8.25), encoded by 1590_._222_._peg_._2855.
Subsystem: citrate lyase activation

- L-Arginine + Glyceraldehyde3-phosphate ⇌ Phosphate + H+ + L-N2-(2-Carboxyethyl)arginine in the cytosol. rxn03762 (EC 2.5.1.66), encoded by 1590_._222_._peg_._1640 or 1590_._222_._peg_._2843.
Subsystem: Clavulanic acid biosynthesis

- H2O + Acetyl-CoA + Acetoacetyl-CoA → CoA + H+ + HMG-CoA in the cytosol. acetyl-CoA:acetoacetyl-CoA C-acetyltransferase (thioester-hydrolysing, carboxymethyl-forming) (EC 2.3.3.10, 4.1.3.5), encoded by 1590_._222_._peg_._143.
Subsystem: Synthesis and degradation of ketone bodies

- 2 GSH + 15(S)-HPETE ⇌ H2O + Oxidized glutathione + 15(S)-HETE in the cytosol. Glutathione: 15-HPETE oxidoreductase (EC 1.11.1.9), encoded by 1590_._222_._peg_._753.
- 2 GSH + 5(S)-HPETE ⇌ H2O + Oxidized glutathione + 5-HETE in the cytosol. Glutathione: 5-HPETE oxidoreductase (EC 1.11.1.9), encoded by 1590_._222_._peg_._753.
Subsystem: Arachidonic acid metabolism

- CMP + 2 H+ + Plasmenylethanolamine ⇌ CDPethanolamine + 1-Alkenyl-2-acylglycerol in the cytosol. rxn07261 (EC 2.7.8.1), encoded by 1590_._222_._peg_._29.
- CDPethanolamine + 1-Alkyl-2-acylglycerol ⇌ CMP + 2 H+ + 1-Alkyl-2-acylglycerophosphoethanolamine in the cytosol. CDPethanolamine:1-alkyl-2-acylglycerol ethanolaminephosphotransferase (EC 2.7.8.1), encoded by 1590_._222_._peg_._29.
Subsystem: Ether lipid metabolism

- ATP + Lipoate ⇌ PPi + Lipoyl-AMP in the cytosol. ATP:lipoate adenylyltransferase (EC 2.7.7.63), encoded by 1590_._222_._peg_._1493 or 1590_._222_._peg_._3329.
Subsystem: Lipoic acid metabolism

- UDP-galactose + Undecaprenylphosphate ⇌ UMP + alpha-D-Galactosyl-diphosphoundecaprenol in the cytosol. UDP galactose:undecaprenyl-phosphate galactose phosphotransferase (EC 2.7.8.6), encoded by 1590_._222_._peg_._111 or 1590_._222_._peg_._1593 or 1590_._222_._peg_._1594.
Subsystem: succinoglycan biosynthesis

- H2O + NAD + 1-Hydroxy-2-naphthaldehyde ⇌ NADH + 2 H+ + 1-Hydroxy-2-naphthoate in the cytosol. rxn03921 (EC 1.2.1.-), encoded by 1590_._222_._peg_._684.
- H2O + NAD + o-Formylbenzoic acid ⇌ NADH + 2 H+ + Phthalate in the cytosol. 2-formylbenzoate:NAD+ oxidoreductase (EC 1.2.1.78), encoded by 1590_._222_._peg_._684.
Subsystem: Polycyclic aromatic hydrocarbon degradation

- NAD + trans-3-Chloro-2-propene-1-ol ⇌ NADH + H+ + 3-Chloroallyl aldehyde in the cytosol. trans-3-Chloro-2-propene-1-ol:NAD+ oxidoreductase (EC 1.1.1.1), encoded by 1590_._222_._peg_._1550 or 1590_._222_._peg_._2197 or 1590_._222_._peg_._266 or 1590_._222_._peg_._3262 or 1590_._222_._peg_._817.
- NAD + cis-3-Chloro-2-propene-1-ol ⇌ NADH + H+ + cis-3-Chloroallyl aldehyde in the cytosol. cis-3-Chloro-2-propene-1-ol:NAD+ oxidoreductase (EC 1.1.1.1), encoded by 1590_._222_._peg_._1550 or 1590_._222_._peg_._2197 or 1590_._222_._peg_._266 or 1590_._222_._peg_._3262 or 1590_._222_._peg_._817.
Subsystem: Chloroalkane and chloroalkene degradation

- S-Adenosyl-L-methionine + Apigenin ⇌ S-Adenosyl-homocysteine + H+ + Acacetin in the cytosol. S-Adenosyl-L-methionine:5,7,4'-trihydroxyflavone 4'-O-methyltransferase (EC 2.1.1.75), encoded by 1590_._222_._peg_._2169 or 1590_._222_._peg_._994.
Subsystem: Flavone and flavonol biosynthesis

- ACTN ⇌ (S)-Acetoin in the cytosol. (R)-Acetoin racemase (EC 5.1.2.4), encoded by 1590_._222_._peg_._900.
Subsystem: Butanoate metabolism

- Isopentenyldiphosphate + Farnesyldiphosphate → PPi + H+ + trans,trans,cis-Geranylgeranyl diphosphate in the cytosol. Farnesyl diphosphate:Isopentenyl diphosphate farnesyl cistransferase (EC 2.5.1.-), encoded by 1590_._222_._peg_._157.
Subsystem: rubber biosynthesis

- H2O + NADP + Nitrite ⇌ NADPH + H+ + Nitrate in the cytosol. nitrite:NADP+ oxidoreductase (EC 1.7.1.2, 1.7.1.3), encoded by 1590_._222_._peg_._1811.
Subsystem: Nitrogen metabolism

- DMAPP + Leachianone G ⇌ PPi + H+ + Sophoraflavanone G in the cytosol. dimethylallyl-diphosphate:leachianone-G 2''-dimethylallyltransferase (EC 2.5.1.71), encoded by 1590_._222_._peg_._1965.
Subsystem: sophoraflavanone G biosynthesis

- NAD + Galactitol 1-phosphate ⇌ NADH + L-Tagatose 6-phosphate in the cytosol. galactitol-1-phosphate:NAD+ oxidoreductase (EC 1.1.1.251), encoded by 1590_._222_._peg_._2479.
Subsystem: galactitol degradation

- Phosphoenolpyruvate + Glycerone ⇌ Pyruvate + Glycerone-phosphate in the cytosol. Phosphoenolpyruvate:glycerone phosphotransferase (EC 2.7.1.121), encoded by (1590_._222_._peg_._1016 or 1590_._222_._peg_._2997) or (1590_._222_._peg_._1016 or 1590_._222_._peg_._2997) or (1590_._222_._peg_._1017 or 1590_._222_._peg_._2996) or (1590_._222_._peg_._1018 or 1590_._222_._peg_._1019 or 1590_._222_._peg_._2995).
Subsystem: glycerol degradation V

- NAD + 1-Alcohol ⇌ NADH + H+ + RCHO in the cytosol. primary_alcohol:NAD+ oxidoreductase (EC 1.1.1.1, 1.1.1.71), encoded by 1590_._222_._peg_._1550 or 1590_._222_._peg_._2197 or 1590_._222_._peg_._266 or 1590_._222_._peg_._3262 or 1590_._222_._peg_._817.
- 2 Acetyl-CoA → CoA + Acetoacetyl-CoA in the cytosol. Acetyl-CoA:acetyl-CoA C-acetyltransferase (EC 2.3.1.9), no gene assigned.
Subsystem: Fatty Acid Degradation

- NAD + 6-Phospho-D-gluconate ⇌ NADH + CO2 + D-Ribulose5-phosphate in the cytosol. rxn11040 (EC 1.1.1.343, 1.1.1.44), encoded by 1590_._222_._peg_._1611 or 1590_._222_._peg_._1933.
Subsystem: heterolactic fermentation

- ADP [cytosol] + Phosphate [cytosol] + 4 H+ [extracellular] ⇌ H2O [cytosol] + ATP [cytosol] + 3 H+ [cytosol]. F(1)-ATPase (EC 3.6.3.14, 7.1.2.2), encoded by 1590_._222_._peg_._2844 and 1590_._222_._peg_._2845 and 1590_._222_._peg_._2846 and 1590_._222_._peg_._2847.
Subsystem: ATP biosynthesis

- L-Alanine ⇌ D-Alanine in the cytosol. alanine racemase (EC 5.1.1.1), encoded by 1590_._222_._peg_._1653 or 1590_._222_._peg_._1918.
- ATP + 2 D-Alanine → ADP + Phosphate + H+ + Ala-Ala in the cytosol. D-AlanineD-Alanine ligase (ADP-forming) (EC 6.3.2.4), no gene assigned.
Subsystem: D-Alanine metabolism

- H2O + O2 + Cyclohexanamine ⇌ NH3 + H2O2 + Cyclohexanone in the cytosol. Cyclohexylamine:oxygen oxidoreductase (deaminating) (EC 1.4.3.12), encoded by 1590_._222_._peg_._2973.
Subsystem: Caprolactam degradation

- L-Malate ⇌ H2O + Fumarate in the cytosol. (S)-malate hydro-lyase (fumarate-forming) (EC 4.2.1.2), encoded by 1590_._222_._peg_._414.
Subsystem: Citrate cycle (TCA cycle)

- CTP + KDO → PPi + H+ + CMP-KDO in the cytosol. CTP:3-deoxy-D-manno-octulosonate cytidylyltransferase (EC 2.7.7.38), encoded by 1590_._222_._peg_._158.
Subsystem: Lipopolysaccharide biosynthesis

- D-Lactate + Ubiquinone-8 → Pyruvate + Ubiquinol-8 in the cytosol. D-lactate dehydrogenase (EC 1.1.-.-, 1.1.2.4, 1.1.5.-), encoded by 1590_._222_._peg_._1286 or 1590_._222_._peg_._151.
Subsystem: superpathway of methylglyoxal degradation

- NADH + H+ + Ubiquinone-8 → NAD + Ubiquinol-8 in the cytosol. dihydronicotinamide adenine dinucleotide-coenzyme Q reductase (EC 1.6.5.2, 1.6.5.3, 1.6.5.9), encoded by 1590_._222_._peg_._802.
Subsystem: aerobic respiration I (cytochrome c)

- H2O + 2'-Hydroxybiphenyl-2-sulfinate ⇌ Sulfite + 2-Biphenylol in the cytosol. 2'-hydroxybiphenyl-2-sulfinate sulfohydrolase (EC 3.13.1.3), encoded by 1590_._222_._peg_._1012 or 1590_._222_._peg_._725 or 1590_._222_._peg_._728.
Subsystem: dibenzothiophene desulfurization

- H2O + 3-Ketolactose ⇌ beta-D-Glucose + 3-Keto-beta-D-galactose in the cytosol. 3-Ketolactose galactohydrolase (EC 3.2.1.23), encoded by 1590_._222_._peg_._3008.
Subsystem: lactose degradation II

- Violaxanthin ⇌ Neoxanthin in the cytosol. violaxanthin-neoxanthin isomerase (epoxide-opening) (EC 5.3.99.9), encoded by 1590_._222_._peg_._1101 or 1590_._222_._peg_._998.
- 9'-cis-Neoxanthin ⇌ 9-cis-Violaxanthin in the cytosol. violaxanthin-neoxanthin isomerase (epoxide-opening) (EC 5.3.99.9), encoded by 1590_._222_._peg_._1101 or 1590_._222_._peg_._998.
Subsystem: Carotenoid biosynthesis

- (Z)-Phenylacetaldehyde oxime ⇌ H2O + Benzyl cyanide in the cytosol. (Z)-phenylacetaldehyde-oxime hydro-lyase (EC 4.99.1.7), encoded by 1590_._222_._peg_._1653.
Subsystem: Cyanoamino acid metabolism

- Isopentenyldiphosphate + Geranylgeranyl diphosphate → PPi + H+ + pendp in the cytosol. geranylgeranyl-diphosphate:isopentenyl-diphosphate transtransferase (EC 2.5.1.81), encoded by (1590_._222_._peg_._1988 or 1590_._222_._peg_._396) or 1590_._222_._peg_._1987.
Subsystem: ophiobolin F biosynthesis

- NADH + H+ + Chloral hydrate ⇌ H2O + NAD + Trichloroethanol in the cytosol. Trichloroethanol:NAD+ oxidoreductase (EC 1.1.1.1), encoded by 1590_._222_._peg_._1550 or 1590_._222_._peg_._2197 or 1590_._222_._peg_._266 or 1590_._222_._peg_._3262 or 1590_._222_._peg_._817.
Subsystem: Metabolism of xenobiotics by cytochrome P450

- Phosphate + H+ + GDP-L-galactose ⇌ GDP + L-Galactose 1-phosphate in the cytosol. rxn07493 (EC 2.7.7.-, 2.7.7.69), encoded by 1590_._222_._peg_._3093.
Subsystem: Ascorbate and aldarate metabolism

- CMP-N-acetylneuraminate + GM3 ⇌ CMP + H+ + GD3 in the cytosol. CMP-N-acetylneuraminate:alpha-N-acetylneuraminyl-2,3-beta-D-galactoside alpha-2,8-N-acetylneuraminyltransferase (EC 2.4.99.8), encoded by 1590_._222_._peg_._918.
- H2O + GM1 ⇌ Galactose + GM2 in the cytosol. D-Galactosyl-N-acetyl-D-galactosaminyl-(N-acetylneuraminyl)-D- galactosyl-D-glucosylceramide galactohydrolase (EC 3.2.1.23), encoded by 1590_._222_._peg_._3008.
Subsystem: Glycosphingolipid biosynthesis - ganglio series

- H+ + 4-Carboxymuconolactone → CO2 + 3-oxoadipate-enol-lactone in the cytosol. 4-Carboxymuconolactone carboxy-lyase (EC 4.1.1.44), encoded by 1590_._222_._peg_._1700 or 1590_._222_._peg_._1775.
- H2O + NADP + CO2 + Quinol → NADPH + O2 + 2 H+ + 4-Hydroxybenzoate in the cytosol. 4-hydroxybenzoate,NADPH:oxygen oxidoreductase (1-hydroxylating, decarboxylating) (EC 1.14.13.64), no gene assigned.
Subsystem: Benzoate degradation

- Homocysteine + S-Methyl-L-methionine ⇌ 2 L-Methionine + H+ in the cytosol. S-methylmethionine homocysteine transmethylase (EC 2.1.1.10), encoded by 1590_._222_._peg_._2596.
Subsystem: L-methionine salvage from L-homocysteine

- ATP + DMAPP ⇌ PPi + H+ + Isopentenyl-ATP in the cytosol. 2-Isopentenyl-diphosphate:ATP delta2-isopentenyltransferase (EC 2.5.1.-, 2.5.1.112), encoded by 1590_._222_._peg_._1791.
- ADP + DMAPP ⇌ PPi + H+ + Isopentenyl-ADP in the cytosol. 2-Isopentenyl-diphosphate:ADP delta2-isopentenyltransferase (EC 2.5.1.-, 2.5.1.112), encoded by 1590_._222_._peg_._1791.
Subsystem: Zeatin biosynthesis

- NADPH + H+ + N2-Acetyl-L-aminoadipyl-delta-phosphate → NADP + Phosphate + N2-Acetyl-L-aminoadipate semialdehyde in the cytosol. rxn04658 (EC 1.2.1.-), encoded by 1590_._222_._peg_._684.
Subsystem: L-lysine biosynthesis V

- Farnesyldiphosphate ⇌ PPi + H+ + alpha-Farnesene in the cytosol. (2E,6E)-farnesyl-diphosphate lyase [(3E,6E)-alpha-farnesene-forming] (EC 4.2.3.46), encoded by 1590_._222_._peg_._171.
Subsystem: Sesquiterpenoid and triterpenoid biosynthesis

- PRPP + 5-FU ⇌ PPi + 5-Fluorouridine monophosphate in the cytosol. 5-fluorouridine monophosphate:diphosphate phospho-alpha-D-ribosyl-transferase (EC 2.4.2.10), encoded by 1590_._222_._peg_._3320.
- H2O + H+ + 5'-Deoxy-5-fluorocytidine ⇌ NH3 + Doxifluridine in the cytosol. 5'-deoxy-5-fluorocytidine aminohydrolase (EC 3.5.4.5), encoded by 1590_._222_._peg_._921.
Subsystem: Drug metabolism - other enzymes

- H2O + Acrylamide → NH3 + Acrylate in the cytosol. AMID5 (EC 3.5.1.4), encoded by 1590_._222_._peg_._1416.
Subsystem: Styrene degradation

- CO2 + 2-Oxobutyrate ⇌ H+ + Methyloxaloacetate in the cytosol. methyloxaloacetate carboxy-lyase (2-oxobutanoate-forming) (EC 4.1.1.3), encoded by 1590_._222_._peg_._1327.
Subsystem: C5-Branched dibasic acid metabolism

- O2 + 2 p-hydroxyphenylpyruvate ⇌ 2 CO2 + 2 4-Hydroxyphenylacetate in the cytosol. 4-Hydroxyphenylpyruvate:oxygen oxidoreductase (decarboxylating) (EC 1.2.3.13), encoded by 1590_._222_._peg_._1266 or 1590_._222_._peg_._1268 or 1590_._222_._peg_._2438 or 1590_._222_._peg_._2440 or 1590_._222_._peg_._641.
- NAD + 3,4-Dihydroxyphenylethyleneglycol ⇌ NADH + H+ + 3,4-Dihydroxymandelaldehyde in the cytosol. 3,4-Dihydroxyphenylethyleneglycol:NAD+ oxidoreductase (EC 1.1.1.1), encoded by 1590_._222_._peg_._1550 or 1590_._222_._peg_._2197 or 1590_._222_._peg_._266 or 1590_._222_._peg_._3262 or 1590_._222_._peg_._817.
Subsystem: Tyrosine metabolism

- ATP + Sedoheptulose7-phosphate ⇌ ADP + H+ + Sedoheptulose 1,7-bisphosphate in the cytosol. ATP:Sedoheptulose 7-phosphate 1-phosphotransferase (EC 2.7.1.11), encoded by 1590_._222_._peg_._3072 or (1590_._222_._peg_._2622 or 1590_._222_._peg_._612).
Subsystem: sedoheptulose bisphosphate bypass

- NADP + D-glucose-6-phosphate ⇌ NADPH + H+ + 6-phospho-D-glucono-1-5-lactone in the cytosol. D-glucose-6-phosphate:NADP+ 1-oxidoreductase (EC 1.1.1.363, 1.1.1.49), encoded by 1590_._222_._peg_._1519.
Subsystem: pentose phosphate pathway (oxidative branch) I

- D-Arabinonate ⇌ H2O + 2-Dehydro-3-deoxy-D-xylonate in the cytosol. D-Arabinonate hydro-lyase (EC 4.2.1.5), encoded by 1590_._222_._peg_._1040 or 1590_._222_._peg_._3000.
Subsystem: superpathway of pentose and pentitol degradation

- NAD + CoA + 4MOP → NADH + CO2 + Isovaleryl-CoA in the cytosol. 4-methyl-2-oxopentanoate:NAD+ oxidoreductase (CoA-mehtylpropanoylating) (EC 1.2.1.25), no gene assigned.
Subsystem: L-leucine degradation I

- NAD + CoA + 3MOP → NADH + CO2 + 2-Methylbutyryl-CoA in the cytosol. (S)-3-methyl-2-oxopentanoate:NAD+ 2-oxidoreductase (CoA-methylbutanoylating) (EC 1.2.1.-, 1.2.1.25), no gene assigned.
Subsystem: L-isoleucine degradation I

- NADP + 2 PPi + H+ + Supraene → NADPH + 2 Farnesyldiphosphate in the cytosol. Squalene synthase (EC 2.5.1.21), no gene assigned.
Subsystem: superpathway of ergosterol biosynthesis I

- UDP-N-acetylglucosamine + Undecaprenylphosphate → UMP + Undecaprenyl diphospho N-acetyl-glucosamine in the cytosol. UDP-N-acetyl-D-glucosamine:undecaprenyl-phosphate N-acetyl-D-glucosamine phosphotransferase (EC 2.7.8.33), no gene assigned.
Subsystem: enterobacterial common antigen biosynthesis